# Tryptophan metabolism - Calothrix sp. NIES-3974
KEGG pathway cals00380
Organism: Calothrix sp. NIES-3974 (Prokaryotes > Bacteria > Cyanobacteriota > Calothrix)
Genes are placed on KEGG's reference pathway by orthology. The organism may not use every step.
Class: Metabolism > Amino acid metabolism

[Reactions]
L-Kynurenine => 3-Hydroxy-L-kynurenine. L-Kynurenine + Oxygen + NADPH + H+ <=> 3-Hydroxy-L-kynurenine + NADP+ + H2O (R01960, EC 1.14.13.9). Catalysed by kynurenine 3-monooxygenase: kmo (NIES3974_07330).
Indole-3-acetaldehyde => Indole-3-acetate. Indole-3-acetaldehyde + NAD+ + H2O <=> Indole-3-acetate + NADH + H+ (R02678, EC 1.2.1.3). Catalysed by aldehyde dehydrogenase (NAD+): NIES3974_48330.
(Indol-3-yl)acetamide => Indole-3-acetate. (Indol-3-yl)acetamide + H2O <=> Indole-3-acetate + Ammonia (R03096, EC 3.5.1.4). Catalysed by amidase: NIES3974_21660.
2-Oxoadipate => Glutaryl-CoA. 2-Oxoadipate + CoA + NAD+ <=> Glutaryl-CoA + CO2 + NADH + H+ (R01933, EC 1.2.1.-). Catalysed by dihydrolipoyl dehydrogenase: NIES3974_47060.
5-Hydroxyindoleacetaldehyde => 5-Hydroxyindoleacetate. 5-Hydroxyindoleacetaldehyde + NAD+ + H2O <=> 5-Hydroxyindoleacetate + H+ + NADH (R04903, EC 1.2.1.3). Catalysed by aldehyde dehydrogenase (NAD+): NIES3974_48330.
